One subsystem of Path2Models BMID000000142530, a genome-scale metabolic model of Lactobacillus rhamnosus (strain ATCC 53103 / GG): 25 reactions and 39 genes.
The model assigns no subsystems; reactions are grouped by the KEGG pathway of their KEGG reaction, so a group may be only a fragment of its pathway. Arrows are two-way because the pipeline did not curate directions.

reaction | equation | compartment | EC | gene rule | PMID
L-Glutamate:ammonia ligase (ADP-forming) | H(+) + L-glutamine zwitterion + ADP + phosphate <=> NH4(+) + ATP + L-glutamate | intracellular | 6.3.1.2 | LRHM_0518 or LRHM_1632 or MetaCyc_GCGS_521_MONOMER or MetaCyc_GCGS_1677_MONOMER or MetaCyc_GCGS_1678_MONOMER | -
L-Glutamate:NADP+ oxidoreductase (deaminating) | H2O + NADP(+) + L-glutamate <=> H(+) + NH4(+) + 2-oxoglutarate + NADPH | intracellular | 1.4.1.13, 1.4.1.2, 1.4.1.3, 1.4.1.4 | LRHM_0595 or LRHM_2428 or LRHM_2429 or MetaCyc_GCGS_2497_MONOMER or MetaCyc_GCGS_2498_MONOMER or MetaCyc_GCGS_599_MONOMER | -
L-glutamate:NAD+ oxidoreductase (deaminating) | H2O + NAD(+) + L-glutamate <=> H(+) + NADH(2-) + NH4(+) + 2-oxoglutarate | intracellular | 1.4.1.2, 1.4.1.3, 1.4.1.4 | LRHM_0595 or LRHM_2428 or LRHM_2429 | -
N2-(D-1,3-dicarboxypropyl)-L-arginine:NADP+ oxidoreductase (L-arginine-forming) | H2O + D-nopalinate(1-) + NADP(+) <=> H(+) + 2-oxoglutarate + NADPH + L-argininium(1+) | intracellular | 1.5.1.19 | MetaCyc_GCGS_464_MONOMER | -
2-(Nomega-L-arginino)succinate arginine-lyase (fumarate-forming) | L-argininium(1+) + fumarate(2-) <=> (N(omega)-L-arginino)succinate(1-) | intracellular | 4.3.2.1 | LRHM_2711 or MetaCyc_GCGS_2781_MONOMER | -
L-Citrulline:L-aspartate ligase (AMP-forming) | H(+) + diphosphate(3-) + AMP + (N(omega)-L-arginino)succinate(1-) <=> L-citrulline zwitterion + ATP + L-aspartate(1-) | intracellular | 6.3.4.5 | LRHM_2710 or MetaCyc_GCGS_2780_MONOMER | -
Carbamoyl-phosphate:L-ornithine carbamoyltransferase | H(+) + L-citrulline zwitterion + phosphate <=> L-ornithinium(1+) + carbamoyl phosphate(2-) | intracellular | 2.1.3.3 | - | -
L-ornithine carboxy-lyase (putrescine-forming) | H(+) + L-ornithinium(1+) <=> putrescine + CO(2) | intracellular | 4.1.1.17 | LRHM_1634 or MetaCyc_GCGS_1679_MONOMER | -
Carbon-dioxide:ammonia ligase (ADP-forming,carbamate-phosphorylating) | 3 H(+) + carbamoyl phosphate(2-) + 2 ADP + phosphate <=> CO(2) + NH4(+) + H2O + 2 ATP | intracellular | 6.3.4.16 | MetaCyc_GCGS_1442_MONOMER or MetaCyc_GCGS_1443_MONOMER | -
4-Guanidinobutanamide amidohydrolase | H2O + 4-guanidiniumylbutanamide(1+) <=> 4-guanidinobutanoic acid zwitterion + NH4(+) | intracellular | 3.5.1.4 | LRHM_2203 or MetaCyc_GCGS_2259_MONOMER or MetaCyc_GCGS_2728_MONOMER or MetaCyc_GCGS_2791_MONOMER | -
L-Glutamine amidohydrolase | H2O + L-glutamine zwitterion <=> NH4(+) + L-glutamate | intracellular | 1.4.1.13, 1.4.7.1, 3.5.1.2, 3.5.1.38, 4.3.3.6, 6.3.5.4, 6.3.5.5 | LRHM_0518 or LRHM_1632 or MetaCyc_GCGS_1442_MONOMER or MetaCyc_GCGS_1443_MONOMER or MetaCyc_GCGS_2147_MONOMER or MetaCyc_GCGS_2497_MONOMER or MetaCyc_GCGS_2498_MONOMER | -
ATP:L-glutamate 5-phosphotransferase | ATP + L-glutamate <=> L-gamma-glutamyl phosphate(2-) + ADP | intracellular | 2.7.2.11 | LRHM_2275 or MetaCyc_GCGS_2331_MONOMER | -
L-glutamate-5-semialdehyde:NADP+ 5-oxidoreductase (phosphorylating) | H(+) + L-gamma-glutamyl phosphate(2-) + NADPH <=> L-glutamic 5-semialdehyde zwitterion + NADP(+) + phosphate | intracellular | 1.2.1.41 | LRHM_2274 or MetaCyc_GCGS_2330_MONOMER | -
R03314 | H(+) + H2O + (S)-1-pyrroline-5-carboxylate <=> L-glutamic 5-semialdehyde zwitterion | intracellular | - | - | -
L-Proline:NADP+ 5-oxidoreductase | 2 H(+) + (S)-1-pyrroline-5-carboxylate + NADPH <=> L-proline + NADP(+) | intracellular | 1.5.1.2 | LRHM_1795 or MetaCyc_GCGS_1842_MONOMER | -
trans-4-Hydroxy-L-proline:NADP+ 5-oxidoreductase | H(+) + H(+) + NADPH + 1-pyrroline-3-hydroxy-5-carboxylate <=> NADP(+) + trans-4-hydroxy-L-proline zwitterion | intracellular | 1.5.1.12, 1.5.1.2 | LRHM_1795 | -
trans-4-Hydroxy-L-proline:NAD+ 5-oxidoreductase | H(+) + H(+) + NADH(2-) + 1-pyrroline-3-hydroxy-5-carboxylate <=> NAD(+) + trans-4-hydroxy-L-proline zwitterion | intracellular | 1.5.1.12, 1.5.1.2 | LRHM_1795 | -
trans-4-Hydroxy-L-proline:(acceptor) oxidoreductase | H(+) + FADH2 + 1-pyrroline-3-hydroxy-5-carboxylate <=> trans-4-hydroxy-L-proline zwitterion + FAD | intracellular | 1.5.-.-, 1.5.1.12, 1.5.99.8 | LRHM_1795 | -
L-Proline:NAD+ 5-oxidoreductase | H(+) + H(+) + NADH(2-) + (S)-1-pyrroline-5-carboxylate <=> L-proline + NAD(+) | intracellular | 1.5.1.2, 1.5.99.8 | LRHM_1795 | -
N4-Acetylaminobutanal:NAD+ oxidoreductase | 2 H(+) + NADH(2-) + 4-acetamidobutanoate <=> 4-acetamidobutanal + H2O + NAD(+) | intracellular | 1.2.1.3 | MetaCyc_GCGS_2253_MONOMER | -
N-succinyl-L-glutamate 5-semialdehyde:NAD+ oxidoreductase | 2 H(+) + NADH(2-) + N-(3-carboxylatopropanoyl)-L-glutamate(3-) <=> N-succinyl-L-glutamic 5-semialdehyde(2-) + H2O + NAD(+) | intracellular | 1.2.1.71 | MetaCyc_GCGS_2253_MONOMER | -
R00135 | H2O + a peptide <=> L-proline + a peptide | intracellular | 3.4.11.5 | LRHM_0714 or LRHM_1902 or LRHM_2483 | -
L-proline:(acceptor) oxidoreductase | H(+) + AH2 + (S)-1-pyrroline-5-carboxylate <=> L-proline + an oxidized electron acceptor | intracellular | 1.5.99.8 | LRHM_1795 | -
proline racemase | D-proline zwitterion <=> L-proline | intracellular | 5.1.1.4 | - | -
D-4-Hydroxy-2-oxoglutarate glyoxylate-lyase | pyruvate + glyoxylate <=> D-4-hydroxy-2-oxoglutarate | intracellular | 4.1.1.3, 4.1.2.14, 4.1.3.16 | LRHM_1835 or LRHM_1841 or LRHM_0052 or LRHM_2562 | -

Genes: LRHM_2710, MetaCyc_GCGS_2780_MONOMER, LRHM_2711, MetaCyc_GCGS_2781_MONOMER, LRHM_0595, LRHM_2428, LRHM_2429, MetaCyc_GCGS_2497_MONOMER, MetaCyc_GCGS_2498_MONOMER, MetaCyc_GCGS_599_MONOMER, LRHM_0518, LRHM_1632, MetaCyc_GCGS_521_MONOMER, MetaCyc_GCGS_1677_MONOMER, MetaCyc_GCGS_1678_MONOMER, LRHM_1795, MetaCyc_GCGS_1842_MONOMER, LRHM_0714, LRHM_1902, LRHM_2483, LRHM_1835, LRHM_1841, LRHM_0052, LRHM_2562, LRHM_2203, MetaCyc_GCGS_2259_MONOMER, MetaCyc_GCGS_2728_MONOMER, MetaCyc_GCGS_2791_MONOMER, LRHM_1634, MetaCyc_GCGS_1679_MONOMER, LRHM_2275, MetaCyc_GCGS_2331_MONOMER, LRHM_2274, MetaCyc_GCGS_2330_MONOMER, MetaCyc_GCGS_1442_MONOMER, MetaCyc_GCGS_1443_MONOMER, MetaCyc_GCGS_2147_MONOMER, MetaCyc_GCGS_464_MONOMER, MetaCyc_GCGS_2253_MONOMER

Subsystem: Arginine and proline metabolism